2-Oxocarboxylic acid metabolism - Desemzia incerta
KEGG pathway dinc01210
Organism: Desemzia incerta (Prokaryotes > Bacteria > Bacilli > Desemzia)
Projected from a reference pathway through KEGG orthologs, so not all of it need apply to this organism.
Class: Pathway map

[Reactions]
3-Methyl-2-oxobutanoic acid <=> L-Valine. L-Valine + 2-Oxoglutarate <=> 3-Methyl-2-oxobutanoic acid + L-Glutamate (R01214, EC 2.6.1.42). Catalysed by branched-chain amino acid aminotransferase: QNK01_01685, QNK01_03085.
(S)-3-Methyl-2-oxopentanoic acid <=> L-Isoleucine. L-Isoleucine + 2-Oxoglutarate <=> (S)-3-Methyl-2-oxopentanoic acid + L-Glutamate (R02199, EC 2.6.1.42). Catalysed by branched-chain amino acid aminotransferase: QNK01_01685, QNK01_03085.
L-Aspartate => 4-Phospho-L-aspartate. ATP + L-Aspartate <=> ADP + 4-Phospho-L-aspartate (R00480, EC 2.7.2.4). Catalysed by aspartate kinase: QNK01_00305.
4-Phospho-L-aspartate => L-Aspartate 4-semialdehyde. L-Aspartate 4-semialdehyde + Orthophosphate + NADP+ <=> 4-Phospho-L-aspartate + NADPH + H+ (R02291, EC 1.2.1.11). Catalysed by aspartate-semialdehyde dehydrogenase: QNK01_08515.
2-Oxoglutarate => Succinyl-CoA. 2-Oxoglutarate + CoA + NAD+ <=> Succinyl-CoA + CO2 + NADH + H+ (R08549, EC 1.2.1.105). Catalysed by dihydrolipoyl dehydrogenase: lpdA (QNK01_06110), lpdA (QNK01_08420).
2-Oxoadipate => Glutaryl-CoA. 2-Oxoadipate + CoA + NAD+ <=> Glutaryl-CoA + CO2 + NADH + H+ (R01933, EC 1.2.1.-). Catalysed by dihydrolipoyl dehydrogenase: lpdA.
Pyruvate => Acetyl-CoA. Pyruvate + CoA + NAD+ <=> Acetyl-CoA + CO2 + NADH + H+ (R00209, EC 1.2.1.104). Catalysed by pyruvate dehydrogenase E1 component subunit alpha: pdhA (QNK01_08405); pyruvate dehydrogenase E1 component subunit beta: QNK01_08410; dihydrolipoyl dehydrogenase: lpdA; pyruvate dehydrogenase E2 component (dihydrolipoyllysine-residue acetyltransferase): QNK01_08415.
3-Methyl-2-oxobutanoic acid => 2-Methylpropanoyl-CoA. 3-Methyl-2-oxobutanoic acid + CoA + NAD+ <=> 2-Methylpropanoyl-CoA + CO2 + NADH + H+ (R01210, EC 1.2.1.25). Catalysed by dihydrolipoyl dehydrogenase: lpdA.
2-Oxobutanoate <=> (S)-2-Aminobutanoate. (S)-2-Aminobutanoate + 2-Oxoglutarate <=> 2-Oxobutanoate + L-Glutamate (R10991, EC 2.6.1.42). Catalysed by branched-chain amino acid aminotransferase: QNK01_01685, QNK01_03085.
(S)-3-Methyl-2-oxopentanoic acid => (S)-2-Methylbutanoyl-CoA. (S)-3-Methyl-2-oxopentanoic acid + CoA + NAD+ <=> (S)-2-Methylbutanoyl-CoA + CO2 + NADH + H+ (R03171, EC 1.2.1.25). Catalysed by dihydrolipoyl dehydrogenase: lpdA.
4-Methyl-2-oxopentanoate <=> L-Leucine. L-Leucine + 2-Oxoglutarate <=> 4-Methyl-2-oxopentanoate + L-Glutamate (R01090, EC 2.6.1.42). Catalysed by branched-chain amino acid aminotransferase: QNK01_01685, QNK01_03085.
4-Methyl-2-oxopentanoate => 3-Methylbutanoyl-CoA. 4-Methyl-2-oxopentanoate + CoA + NAD+ <=> 3-Methylbutanoyl-CoA + CO2 + NADH + H+ (R01651, EC 1.2.1.25). Catalysed by dihydrolipoyl dehydrogenase: lpdA.
Links 2-Oxo-5-methylthiopentanoic acid and Homomethionine. 2-Oxo-5-methylthiopentanoic acid + L-Amino acid <=> Homomethionine + 2-Oxo acid (R08622, EC 2.6.1.-). Catalysed by branched-chain amino acid aminotransferase: QNK01_01685, QNK01_03085.
Links 2-Oxo-6-methylthiohexanoic acid and Dihomomethionine. 2-Oxo-6-methylthiohexanoic acid + L-Amino acid <=> Dihomomethionine + 2-Oxo acid (R08626, EC 2.6.1.-). Catalysed by branched-chain amino acid aminotransferase: QNK01_01685, QNK01_03085.

[Modules complete in this genome]
Pyruvate oxidation, pyruvate => acetyl-CoA (M00307)
